One subsystem of 699246.3 (emmamglass/ProbioticsAndWomensHealth), a genome-scale metabolic model of Mageeibacillus indolicus UPII9-5: 3 reactions and 2 genes.
The model file names no subsystems; reactions are grouped by the subsystem or pathway that their identifiers have in BiGG, VMH, KEGG or MetaCyc, so a group may be only a fragment of its pathway.
Gene identifiers with a prefix, such as clo:HMPREF0868_0538, appear to be sequence matches in KEGG and can belong to other species.

- Butanal + NAD + CoA <=> Butyryl-CoA + NADH + H+ in the cytosol. butanal dehydrogenase (EC 1.2.1.10, 1.2.1.57, 1.2.1.87), encoded by clo:HMPREF0868_0538.
- (S,S)-2,3-Butanediol + NAD <=> NADH + H+ + ACTN in the cytosol. (S,S)-Butane-2,3-diol:NAD+ oxidoreductase (EC 1.1.1.76), encoded by hezz:EO776_08395.
- ACTN + NAD <=> DTYL + NADH + H+ in the cytosol. Acetoin:NAD+ oxidoreductase (EC 1.1.1.-, 1.1.1.304, 1.1.1.5), encoded by hezz:EO776_08395.

Subsystem: Butanoate metabolism